One subsystem of TRUNC_070 (petemeng/metagenomics-best-practices), a genome-scale metabolic model of an organism or community that the file does not name: 6 reactions and 3 genes.

1. nitric-oxide:ferricytochrome-c2 oxidoreductase, EC 1.7.2.1
   2 H+ + Nitrite + Ferrocytochrome c2 → H2O + NO + Ferricytochrome c2  (cytosol)

2. Nitrous-oxide:(acceptor) oxidoreductase (NO-forming), EC 1.7.2.5
   2 NO + Quinol ⇌ H2O + Chinone + Nitrous oxide  (cytosol)
   Genes: TRUNC_070__k141_21507_26 and (TRUNC_070__k141_21507_27 or TRUNC_070__k141_48685_8)

3. nitric oxide reductase (cytochrome c), EC 1.7.2.5
   H2O [cytosol] + 2 Cytochrome c3+ [cytosol] + Nitrous oxide [cytosol] ⇌ 2 Cytochrome c2+ [cytosol] + 2 H+ [extracellular space] + 2 NO [cytosol]
   Genes: TRUNC_070__k141_21507_26 and (TRUNC_070__k141_21507_27 or TRUNC_070__k141_48685_8)

4. nitric-oxide:ferricytochrome-c oxidoreductase, EC 1.7.2.1
   2 H+ [cytosol] + Nitrite [extracellular space] + Cytochrome c2+ [cytosol] → H2O [extracellular space] + Cytochrome c3+ [cytosol] + NO [extracellular space]

5. Nitrite reductase (NO forming), EC 1.7.2.1
   2 H+ + Cytochrome c2+ + Nitrite → H2O + Cytochrome c3+ + NO  (cytosol)

6. nitric-oxide:oxidized azurin oxidoreductase, EC 1.7.2.1
   2 H+ + Nitrite + Reduced azurin → H2O + NO + Oxidized azurin  (cytosol)

Genes: TRUNC_070__k141_21507_26, TRUNC_070__k141_21507_27, TRUNC_070__k141_48685_8

Subsystem: nitrate reduction I (denitrification)